Dfer (TANG-Wentao/SRP_MetabolicModel): Citrate cycle (TCA cycle)
Organism: an organism or community that the file does not name
8 reactions and 4 genes.
The model file names no subsystems; reactions are grouped by the subsystem or pathway that their identifiers have in BiGG, VMH, KEGG or MetaCyc, so a group may be only a fragment of its pathway.

reaction | equation | compartment | EC | gene rule | PMID
rxn00248_c0: (S)-malate:NAD+ oxidoreductase | NAD + L-Malate <-> NADH + Oxaloacetate + H+ | cytosol | 1.1.1.37, 1.1.1.299 | B0537_RS14755 | -
rxn00256_c0: acetyl-CoA:oxaloacetate C-acetyltransferase (thioester-hydrolysing) | Acetyl-CoA + H2O + Oxaloacetate -> H+ + Citrate + CoA | cytosol | 2.3.3.3, 4.1.3.7, 2.3.3.1, 2.3.3.16 | B0537_RS12105 | -
rxn00974_c0: citrate hydro-lyase (cis-aconitate-forming) | Citrate <-> cis-Aconitate + H2O | cytosol | 4.2.1.3, 4.2.1.4 | B0537_RS02255 | -
rxn01388_c0: isocitrate hydro-lyase (cis-aconitate-forming) | Isocitrate <-> cis-Aconitate + H2O | cytosol | 4.2.1.3 | B0537_RS02255 | -
rxn00250_c0: Pyruvate:carbon-dioxide ligase (ADP-forming) | Pyruvate + H2CO3 + ATP -> ADP + Phosphate + Oxaloacetate + H+ | cytosol | 6.4.1.1 | - | -
rxn00285_c0: Succinate:CoA ligase (ADP-forming) | CoA + Succinate + ATP <-> Phosphate + ADP + Succinyl-CoA | cytosol | 6.2.1.5 | B0537_RS08370 | -
rxn00505_c0: Isocitrate:NAD+ oxidoreductase (decarboxylating) | Isocitrate + NAD -> CO2 + 2-Oxoglutarate + NADH | cytosol | 1.1.1.286, 1.1.1.41 | - | -
rxn00799_c0: (S)-malate hydro-lyase (fumarate-forming) | L-Malate -> H2O + Fumarate | cytosol | 4.2.1.2 | - | -